Terpenoid backbone biosynthesis in an organism or community that the file does not name
Subsystem of Brevinema_sp_MAG_01_testmultiplegenomes (TheMEMOLab/SalmonMicrobialGenomeAtlas_SMGA), a genome-scale metabolic model of an organism or community that the file does not name. It holds 4 reactions and 1 gene.

reaction | equation | compartment | EC | gene rule | PMID
di-trans,poly-cis-Decaprenyl-diphosphate:isopentenyl-diphosphate | 7 Isopentenyl diphosphate + trans,trans,cis-Geranylgeranyl diphosphate → 7 Diphosphate + Undecaprenyl diphosphate | cytosol | - | - | -
2-C-methyl-D-erythritol 2,4-cyclodiphosphate synthase | 2-phospho-4-(cytidine 5-diphospho)-2-C-methyl-D-erythritol → 2-C-methyl-D-erythritol 2,4-cyclodiphosphate + CMP | cytosol | 4.6.1.12 | Brevinema_sp._MAG_01__testmultiplegenomes.RAST.CDS.1025 | -
prenyl transferase | Farnesyl diphosphate + 4 Isopentenyl diphosphate → all-trans-Heptaprenyl diphosphate + 4 Diphosphate | cytosol | - | - | -
all-trans-Heptaprenyltransferase | all-trans-Heptaprenyl diphosphate + Isopentenyl diphosphate → all-trans-Octaprenyl diphosphate + Diphosphate | cytosol | - | - | -